A KEGG organism pathway
Organism: Clostridium tetani 12124569 (Prokaryotes > Bacteria > Clostridia > Clostridium)
Derived from the reference map by orthology, which does not show that the pathway is active here.

Reaction sequence 1:
(1) Acetyl-[acyl-carrier protein] + Malonyl-[acyl-carrier protein] => Acetoacetyl-[acp]. Acetyl-[acyl-carrier protein] + Malonyl-[acyl-carrier protein] <=> Acetoacetyl-[acp] + CO2 + Acyl-carrier protein (R04355, EC 2.3.1.179). Catalysed by 3-oxoacyl-[acyl-carrier-protein] synthase II: BN906_00113.
(2) Acetoacetyl-[acp] => (3R)-3-Hydroxybutanoyl-[acyl-carrier protein]. (3R)-3-Hydroxybutanoyl-[acyl-carrier protein] + NADP+ <=> Acetoacetyl-[acp] + NADPH + H+ (R04533, EC 1.1.1.100). Catalysed by 3-oxoacyl-[acyl-carrier protein] reductase: fabG_1 (BN906_00112), fabG_2 (BN906_00837).
(3) (3R)-3-Hydroxybutanoyl-[acyl-carrier protein] => But-2-enoyl-[acyl-carrier protein]. (3R)-3-Hydroxybutanoyl-[acyl-carrier protein] <=> But-2-enoyl-[acyl-carrier protein] + H2O (R04428, EC 4.2.1.59). Catalysed by 3-hydroxyacyl-[acyl-carrier-protein] dehydratase: fabZ (BN906_00115).
(4) But-2-enoyl-[acyl-carrier protein] => Butyryl-[acp]. Butyryl-[acp] + NAD+ <=> But-2-enoyl-[acyl-carrier protein] + NADH + H+ (R04429, EC 1.3.1.9). Catalysed by enoyl-[acyl-carrier protein] reductase II: BN906_00110.
(5) Butyryl-[acp] + Malonyl-[acyl-carrier protein] => 3-Oxohexanoyl-[acp]. Butyryl-[acp] + Malonyl-[acyl-carrier protein] <=> 3-Oxohexanoyl-[acp] + CO2 + Acyl-carrier protein (R04952, EC 2.3.1.179). Catalysed by 3-oxoacyl-[acyl-carrier-protein] synthase II: BN906_00113.
(6) 3-Oxohexanoyl-[acp] => (3R)-3-Hydroxyhexanoyl-[acyl-carrier protein]. (3R)-3-Hydroxyhexanoyl-[acyl-carrier protein] + NADP+ <=> 3-Oxohexanoyl-[acp] + NADPH + H+ (R04953, EC 1.1.1.100). Catalysed by 3-oxoacyl-[acyl-carrier protein] reductase: fabG_1, fabG_2.
(7) (3R)-3-Hydroxyhexanoyl-[acyl-carrier protein] => trans-Hex-2-enoyl-[acp]. (3R)-3-Hydroxyhexanoyl-[acyl-carrier protein] <=> trans-Hex-2-enoyl-[acp] + H2O (R04954, EC 4.2.1.59). Catalysed by 3-hydroxyacyl-[acyl-carrier-protein] dehydratase: fabZ.
(8) trans-Hex-2-enoyl-[acp] => Hexanoyl-[acp]. Hexanoyl-[acp] + NAD+ <=> trans-Hex-2-enoyl-[acp] + NADH + H+ (R04955, EC 1.3.1.9). Catalysed by enoyl-[acyl-carrier protein] reductase II: BN906_00110.
(9) Hexanoyl-[acp] + Malonyl-[acyl-carrier protein] => 3-Oxooctanoyl-[acp]. Hexanoyl-[acp] + Malonyl-[acyl-carrier protein] <=> 3-Oxooctanoyl-[acp] + CO2 + Acyl-carrier protein (R04957, EC 2.3.1.179). Catalysed by 3-oxoacyl-[acyl-carrier-protein] synthase II: BN906_00113.
(10) 3-Oxooctanoyl-[acp] => (3R)-3-Hydroxyoctanoyl-[acyl-carrier protein]. (3R)-3-Hydroxyoctanoyl-[acyl-carrier protein] + NADP+ <=> 3-Oxooctanoyl-[acp] + NADPH + H+ (R04536, EC 1.1.1.100). Catalysed by 3-oxoacyl-[acyl-carrier protein] reductase: fabG_1, fabG_2.
(11) (3R)-3-Hydroxyoctanoyl-[acyl-carrier protein] => trans-Oct-2-enoyl-[acp]. (3R)-3-Hydroxyoctanoyl-[acyl-carrier protein] <=> trans-Oct-2-enoyl-[acp] + H2O (R04537, EC 4.2.1.59). Catalysed by 3-hydroxyacyl-[acyl-carrier-protein] dehydratase: fabZ.
(12) trans-Oct-2-enoyl-[acp] => Octanoyl-[acp]. Octanoyl-[acp] + NAD+ <=> trans-Oct-2-enoyl-[acp] + NADH + H+ (R04958, EC 1.3.1.9). Catalysed by enoyl-[acyl-carrier protein] reductase II: BN906_00110.
(13) Octanoyl-[acp] + Malonyl-[acyl-carrier protein] => 3-Oxodecanoyl-[acp]. Octanoyl-[acp] + Malonyl-[acyl-carrier protein] <=> 3-Oxodecanoyl-[acp] + CO2 + Acyl-carrier protein (R04960, EC 2.3.1.179). Catalysed by 3-oxoacyl-[acyl-carrier-protein] synthase II: BN906_00113.
(14) 3-Oxodecanoyl-[acp] => (3R)-3-Hydroxydecanoyl-[acyl-carrier protein]. (3R)-3-Hydroxydecanoyl-[acyl-carrier protein] + NADP+ <=> 3-Oxodecanoyl-[acp] + NADPH (R04534, EC 1.1.1.100). Catalysed by 3-oxoacyl-[acyl-carrier protein] reductase: fabG_1, fabG_2.
(15) (3R)-3-Hydroxydecanoyl-[acyl-carrier protein] => trans-Dec-2-enoyl-[acp]. (3R)-3-Hydroxydecanoyl-[acyl-carrier protein] <=> trans-Dec-2-enoyl-[acp] + H2O (R04535, EC 4.2.1.59). Catalysed by 3-hydroxyacyl-[acyl-carrier-protein] dehydratase: fabZ.
(16) trans-Dec-2-enoyl-[acp] => Decanoyl-[acp]. Decanoyl-[acp] + NAD+ <=> trans-Dec-2-enoyl-[acp] + NADH + H+ (R04961, EC 1.3.1.9). Catalysed by enoyl-[acyl-carrier protein] reductase II: BN906_00110.
(17) Decanoyl-[acp] + Malonyl-[acyl-carrier protein] => 3-Oxododecanoyl-[acp]. Decanoyl-[acp] + Malonyl-[acyl-carrier protein] <=> 3-Oxododecanoyl-[acp] + CO2 + Acyl-carrier protein (R04963, EC 2.3.1.179). Catalysed by 3-oxoacyl-[acyl-carrier-protein] synthase II: BN906_00113.
(18) 3-Oxododecanoyl-[acp] => (3R)-3-Hydroxydodecanoyl-[acyl-carrier protein]. (3R)-3-Hydroxydodecanoyl-[acyl-carrier protein] + NADP+ <=> 3-Oxododecanoyl-[acp] + NADPH + H+ (R04964, EC 1.1.1.100). Catalysed by 3-oxoacyl-[acyl-carrier protein] reductase: fabG_1, fabG_2.
(19) (3R)-3-Hydroxydodecanoyl-[acyl-carrier protein] => trans-Dodec-2-enoyl-[acp]. (3R)-3-Hydroxydodecanoyl-[acyl-carrier protein] <=> trans-Dodec-2-enoyl-[acp] + H2O (R04965, EC 4.2.1.59). Catalysed by 3-hydroxyacyl-[acyl-carrier-protein] dehydratase: fabZ.
(20) trans-Dodec-2-enoyl-[acp] => Dodecanoyl-[acyl-carrier protein]. Dodecanoyl-[acyl-carrier protein] + NAD+ <=> trans-Dodec-2-enoyl-[acp] + NADH + H+ (R04724, EC 1.3.1.9). Catalysed by enoyl-[acyl-carrier protein] reductase II: BN906_00110.
(21) Dodecanoyl-[acyl-carrier protein] + Malonyl-[acyl-carrier protein] => 3-Oxotetradecanoyl-[acp]. Dodecanoyl-[acyl-carrier protein] + Malonyl-[acyl-carrier protein] <=> 3-Oxotetradecanoyl-[acp] + CO2 + Acyl-carrier protein (R04726, EC 2.3.1.179). Catalysed by 3-oxoacyl-[acyl-carrier-protein] synthase II: BN906_00113.
(22) 3-Oxotetradecanoyl-[acp] => (3R)-3-Hydroxytetradecanoyl-[acyl-carrier protein]. (3R)-3-Hydroxytetradecanoyl-[acyl-carrier protein] + NADP+ <=> 3-Oxotetradecanoyl-[acp] + NADPH + H+ (R04566, EC 1.1.1.100). Catalysed by 3-oxoacyl-[acyl-carrier protein] reductase: fabG_1, fabG_2.
(23) (3R)-3-Hydroxytetradecanoyl-[acyl-carrier protein] => trans-Tetradec-2-enoyl-[acp]. (3R)-3-Hydroxytetradecanoyl-[acyl-carrier protein] <=> trans-Tetradec-2-enoyl-[acp] + H2O (R04568, EC 4.2.1.59). Catalysed by 3-hydroxyacyl-[acyl-carrier-protein] dehydratase: fabZ.
(24) trans-Tetradec-2-enoyl-[acp] => Tetradecanoyl-[acp]. Tetradecanoyl-[acp] + NAD+ <=> trans-Tetradec-2-enoyl-[acp] + NADH + H+ (R04966, EC 1.3.1.9). Catalysed by enoyl-[acyl-carrier protein] reductase II: BN906_00110.
(25) Tetradecanoyl-[acp] + Malonyl-[acyl-carrier protein] => 3-Oxohexadecanoyl-[acp]. Tetradecanoyl-[acp] + Malonyl-[acyl-carrier protein] <=> 3-Oxohexadecanoyl-[acp] + CO2 + Acyl-carrier protein (R04968, EC 2.3.1.179). Catalysed by 3-oxoacyl-[acyl-carrier-protein] synthase II: BN906_00113.
(26) 3-Oxohexadecanoyl-[acp] => (3R)-3-Hydroxypalmitoyl-[acyl-carrier protein]. (3R)-3-Hydroxypalmitoyl-[acyl-carrier protein] + NADP+ <=> 3-Oxohexadecanoyl-[acp] + NADPH + H+ (R04543, EC 1.1.1.100). Catalysed by 3-oxoacyl-[acyl-carrier protein] reductase: fabG_1, fabG_2.
(27) (3R)-3-Hydroxypalmitoyl-[acyl-carrier protein] => trans-Hexadec-2-enoyl-[acp]. (3R)-3-Hydroxypalmitoyl-[acyl-carrier protein] <=> trans-Hexadec-2-enoyl-[acp] + H2O (R04544, EC 4.2.1.59). Catalysed by 3-hydroxyacyl-[acyl-carrier-protein] dehydratase: fabZ.
(28) trans-Hexadec-2-enoyl-[acp] => Hexadecanoyl-[acp]. Hexadecanoyl-[acp] + NAD+ <=> trans-Hexadec-2-enoyl-[acp] + NADH + H+ (R04969, EC 1.3.1.9). Catalysed by enoyl-[acyl-carrier protein] reductase II: BN906_00110.

Reaction sequence 2 (genes listed for only part of it):
(1) Acetyl-CoA => Malonyl-CoA. ATP + Acetyl-CoA + HCO3- <=> ADP + Orthophosphate + Malonyl-CoA (R00742, EC 6.4.1.2). Catalysed by acetyl-CoA carboxylase, biotin carboxylase subunit: BN906_00116; acetyl-CoA carboxylase biotin carboxyl carrier protein: BN906_00114.
(2) Malonyl-CoA => Malonyl-[acyl-carrier protein]. Malonyl-CoA + Acyl-carrier protein <=> CoA + Malonyl-[acyl-carrier protein] (R01626, EC 2.3.1.39). Catalysed by [acyl-carrier-protein] S-malonyltransferase: BN906_00111.
(3) From the substrate of step 1: Acetyl-CoA => Acetyl-[acyl-carrier protein]. Reaction R01624. No gene is listed for this step.
(4) Acetyl-[acyl-carrier protein] + Malonyl-[acyl-carrier protein] => Acetoacetyl-[acp]. Reaction R04355 (BN906_00113), as in step 1 of reaction sequence 1.
- Alternative to steps 3-4: Acetyl-CoA + Malonyl-[acyl-carrier protein] => Acetoacetyl-[acp]. Acetyl-CoA + Malonyl-[acyl-carrier protein] <=> Acetoacetyl-[acp] + CoA + CO2 (R10707, EC 2.3.1.180). Catalysed by 3-oxoacyl-[acyl-carrier-protein] synthase III: BN906_00108, BN906_00902.

Further reactions:
- Hexanoyl-CoA => trans-Hex-2-enoyl-CoA. Hexanoyl-CoA + FAD <=> trans-Hex-2-enoyl-CoA + FADH2 (R04751, EC 1.3.8.1). Catalysed by butyryl-CoA dehydrogenase: BN906_00506, BN906_00744, BN906_02282.
- 3-Oxohexanoyl-CoA <=> Butanoyl-CoA + Acetyl-CoA. Acetyl-CoA + Butanoyl-CoA <=> CoA + 3-Oxohexanoyl-CoA (R01177, EC 2.3.1.9). Catalysed by acetyl-CoA C-acetyltransferase: BN906_00325.
- Butanoyl-CoA <=> Crotonoyl-CoA. Butanoyl-CoA + FAD <=> FADH2 + Crotonoyl-CoA (R01175, EC 1.3.8.1). Catalysed by butyryl-CoA dehydrogenase: BN906_00506, BN906_00744, BN906_02282.
- Acetoacetyl-CoA <=> Acetyl-CoA. 2 Acetyl-CoA <=> CoA + Acetoacetyl-CoA (R00238, EC 2.3.1.9). Catalysed by acetyl-CoA C-acetyltransferase: BN906_00325.
- Hexadecanoyl-[acp] => 3-Oxostearoyl-[acp]. Hexadecanoyl-[acp] + Malonyl-[acyl-carrier protein] <=> 3-Oxostearoyl-[acp] + Acyl-carrier protein + CO2 (R07762, EC 2.3.1.179). Catalysed by 3-oxoacyl-[acyl-carrier-protein] synthase II: BN906_00113.
- 3-Oxostearoyl-[acp] => (3R)-3-Hydroxyoctadecanoyl-[acyl-carrier protein]. 3-Oxostearoyl-[acp] + NADPH + H+ <=> (3R)-3-Hydroxyoctadecanoyl-[acyl-carrier protein] + NADP+ (R07763, EC 1.1.1.100). Catalysed by 3-oxoacyl-[acyl-carrier protein] reductase: fabG_1, fabG_2.
- (3R)-3-Hydroxyoctadecanoyl-[acyl-carrier protein] => (2E)-Octadecenoyl-[acp]. (3R)-3-Hydroxyoctadecanoyl-[acyl-carrier protein] <=> (2E)-Octadecenoyl-[acp] + H2O (R07764, EC 2.3.1.-, 4.2.1.-). Catalysed by 3-hydroxyacyl-[acyl-carrier-protein] dehydratase: fabZ.
- (2E)-Octadecenoyl-[acp] => Octadecanoyl-[acyl-carrier protein]. (2E)-Octadecenoyl-[acp] + NADH + H+ <=> Octadecanoyl-[acyl-carrier protein] + NAD+ (R07765, EC 1.3.1.9). Catalysed by enoyl-[acyl-carrier protein] reductase II: BN906_00110.

Name of this pathway: Fatty acid metabolism - Clostridium tetani 12124569
KEGG pathway ctet01212
Class: Pathway map

Modules complete in this genome:
- Fatty acid biosynthesis, elongation (M00083)
